AGORA2 Bacteroides fragilis CL05T00C42, a genome-scale metabolic model of Bacteroides fragilis CL05T00C42: subsystems with one or two reactions

Ascorbate and aldarate metabolism
1. 2-Dehydro-3-deoxy-L-arabinonate hydro-lyase, EC 4.2.1.43
   2-Dehydro-3-deoxy-L-pentonate -> 2,5-Dioxopentanoate + H2O  (cytosol)
   Genes: HMPREF1079_RS19635 or WP_005786803.1
2. galactarate dehydratase, EC 4.2.1.42
   D-Galactarate -> 5-Dehydro-4-deoxy-D-glucarate + H2O  (cytosol)
   Genes: HMPREF1079_RS09345 or WP_005790599.1

Tropane, piperidine and pyridine alkaloid biosynthesis
1. acetyl-CoA:pseudotropine O-acetyltransferase
   Acetyl-CoA + Pseudotropine <-> Acetylpseudotropine + CoA  (cytosol)
   Genes: HMPREF1079_RS01570 or WP_005791349.1
2. acyl-CoA:pseudotropine O-acyltransferase
   Acyl coenzyme A + Pseudotropine <-> CoA + H+ + O-Acylpseudotropine  (cytosol)
   Genes: WP_005791349.1 or HMPREF1079_RS01570

Butanoate metabolism
1. acetoin dehydrogenase complex, EC 2.3.1.190
   (R)-Acetoin + CoA + NAD+ <-> Acetaldehyde + Acetyl-CoA + H+ + NADH  (cytosol)
   Genes: HMPREF1079_RS18750 and HMPREF1079_RS18765 and HMPREF1079_RS18765 and HMPREF1079_RS18760
2. Butyrate kinase, reversible, EC 2.7.2.7
   ATP + Butyrate <-> ADP + Butanoyl phosphate  (cytosol)
   Genes: HMPREF1079_RS01565 or WP_005804028.1

Phosphonate and phosphinate metabolism
1. 2 aminoethylphosphonate pyruvate transaminase, EC 2.6.1.37
   (2-Aminoethyl)phosphonate + Pyruvate -> L-alanine + Phosphonoacetaldehyde  (cytosol)
   Genes: HMPREF1079_RS09260

Ether lipid metabolism
1. Acyl-CoA:1-O-alk-1-enyl-glycero-3-phosphocholine 2-O-acyltransferase
   Acyl coenzyme A + 1-Alkenylglycerophosphocholine <-> Choline plasmalogen + CoA + H+  (cytosol)
   Genes: WP_005788771.1

Stilbene, coumarine and lignin synthesis
1. Beta-D-Glucosyl-2-Coumarinate Glucohydrolase, EC 3.2.1.21
   cis-beta-D-Glucosyl-2-hydroxycinnamate + H2O -> cis-2-coumarate + D-glucose + H+  (cytosol)
   Genes: HMPREF1079_RS19265 or WP_005800566.1

Atrazine degradation
1. biuret amidohydrolase
   Biuret + H2O <-> Allophanate + Ammonium  (cytosol)
   Genes: WP_005786565.1 or HMPREF1079_RS19020
2. Biuret amidohydrolase
   Biuret + H2O + H+ <-> CO2 + Ammonium + Urea  (cytosol)
   Genes: HMPREF1079_RS19020 or WP_005786565.1

Transport, extracellular
1. Benzamide diffusion extracellular to periplasm
   Benzamide [extracellular space] <-> Benzamide [periplasm]

C5-branched dibasic acid metabolism
1. (3S)-citryl-CoA oxaloacetate-lyase (acetyl-CoA-forming)
   (3S)-Citryl-CoA <-> Acetyl-CoA + H+ + Oxaloacetate  (cytosol)
   Genes: HMPREF1079_RS04355 or WP_005800611.1

Caffeine metabolism
1. Caffeate carboxy-lyase
   trans-caffeate + H+ <-> 3,4-Dihydroxystyrene + CO2  (cytosol)
   Genes: WP_032496705.1

Toluene degradation
1. 4-Carboxymethyl-4-methylbut-2-en-1,4-olide methylmutase
   4-Methylmuconolactone <-> 3-Methylmuconolactone  (cytosol)
   Genes: WP_005797496.1

Biosynthesis of 12-, 14- and 16-membered macrolides
1. dTDP-3-dimethylamino-3,4,6-trideoxy-alpha-D-glucopyranose:10-deoxymethynolide 3-dimethylamino-4,6-dideoxy-alpha-D-glucosyltransferase
   10-Deoxymethynolide + dTDP-D-desosamine <-> 10-Deoxymethymycin + dTDP + H+  (cytosol)
   Genes: WP_005801339.1
2. dTDP-3-dimethylamino-3,4,6-trideoxy-alpha-D-glucopyranose:narbonolide 3-dimethylamino-4,6-dideoxy-alpha-D-glucosyltransferase
   dTDP-D-desosamine + Narbonolide <-> dTDP + H+ + Narbomycin  (cytosol)
   Genes: WP_005801339.1

Vitamin C metabolism
1. 2, 3-Dioxo-L-Gulonate Decarboxylase (L-Lyxonate-Forming), EC 4.1.1.-
   (4R,5S)-4,5,6-trihydroxy-2,3-dioxohexanoate + H2O -> CO2 + L-lyxonate  (cytosol)
   Genes: WP_032496705.1
2. 2, 3-Dioxo-L-Gulonate Decarboxylase (L-Xylonate-Forming), EC 4.1.1.-
   (4R,5S)-4,5,6-trihydroxy-2,3-dioxohexanoate + H2O -> CO2 + L-xylonate  (cytosol)
   Genes: WP_032496705.1

Heparan sulfate degradation
1. B-galactosidase (Lactulose)
   H2O + Lactulose -> D-Fructose + D-Galactose  (cytosol)
   Genes: 997880.3.1634_12.peg or 997880.3.2042_12.peg or 997880.3.2259_12.peg or 997880.3.3133_15.peg

tRNA Charging
1. Glutamyl-tRNA synthetase, EC 6.1.1.17
   ATP + L-glutamate + tRNA (Glu) -> AMP + L-Glutamyl-tRNA(Glu) + Diphosphate  (cytosol)
   Genes: HMPREF1079_RS01190

Tetrahydrobiopterin metabolism
1. GTP Cyclohydrolase I, EC 3.5.4.16
   GTP + H2O -> 7,8-dihydroneopterin 3-triphosphate(4-) + Formate + H+  (cytosol)
   Genes: 997880.3.3070_1.peg

Nitrogen metabolism
1. NADH:hydroxylamine oxidoreductase
   H2O + NAD+ + Ammonium <-> 2 H+ + Hydroxylamine + NADH  (cytosol)
   Genes: WP_017142096.1 or HMPREF1079_RS04765

Glycosphingolipid metabolism
1. Beta-Galactosidase, EC 3.2.1.23
   gibberellin A1(1-) + H2O -> GA2 + D-Galactose  (cytosol)
   Genes: WP_005784059.1 or HMPREF1079_RS11775 or WP_032528284.1 or WP_005799121.1 or HMPREF1079_RS14040 or HMPREF1079_RS18920 or WP_005801518.1 or WP_005802026.1 or HMPREF1079_RS11195 or WP_005800559.1 or HMPREF1079_RS15420 or WP_005801930.1 or WP_005801278.1 or WP_005802743.1 or HMPREF1079_RS14510 or HMPREF1079_RS18960 or WP_005802858.1 or WP_005800624.1 or HMPREF1079_RS19305 or HMPREF1079_RS07480 or WP_005800415.1 or HMPREF1079_RS06850 or HMPREF1079_RS14045 or WP_005801284.1 or WP_005800626.1 or HMPREF1079_RS00575 or HMPREF1079_RS15010 or HMPREF1079_RS15440 or HMPREF1079_RS19290 or HMPREF1079_RS10490 or HMPREF1079_RS12350 or WP_005802154.1 or WP_005800556.1 or WP_005801437.1 or HMPREF1079_RS12330 or HMPREF1079_RS13010 or WP_005801684.1 or HMPREF1079_RS19955

Arachidonic acid metabolism
1. Glutathione Peroxidase, EC 1.11.1.9
   5(S)-HPETE(1-) + 2 Reduced glutathione -> 5(S)-HETE + Oxidized glutathione + H2O  (cytosol)
   Genes: WP_005802164.1

Bile acid synthesis
1. Propanoyl Coenzyme A C-Acyltransferase cytosolic
   3a,7a-Dihydroxy-5b-24-oxocholestanoyl-CoA + CoA -> chenodeoxycholoyl coenzyme a + Propanoyl-CoA  (cytosol)
   Genes: WP_017142035.1 or HMPREF1079_RS08360 or HMPREF1079_RS01410
2. Alcohol Dehydrogenase Bile Acid Biosynthesis
   NAD+ + 5beta-cholestane-3alpha,7alpha,26-triol <-> H+ + NADH + 3alpha,7alpha-dihydroxy-5beta-cholestan-26-al  (cytosol)
   Genes: WP_005800851.1 or HMPREF1079_RS17695 or WP_005788268.1 or HMPREF1079_RS17690

Biosynthesis of siderophore group nonribosomal peptides
1. isochorismatase, EC 3.3.2.1
   H2O + Isochorismate -> 2,3-Dihydro-2,3-dihydroxybenzoate + Pyruvate  (cytosol)
   Genes: WP_005797789.1 or HMPREF1079_RS08555

Taurine and hypotaurine metabolism
1. 3-Sulfoalanine Carboxy-Lyase, EC 4.1.1.15, 4.1.1.29
   L-cysteate(1-) + H+ -> CO2 + Taurine  (cytosol)
   Genes: WP_005783873.1
2. L-arginine:taurine amidinotransferase
   L-arginine + Taurine <-> Ornithine + Taurocyamine  (cytosol)
   Genes: WP_005802861.1 or HMPREF1079_RS06840

Histone phosphorylation
1. [Protein]-L-serine epimerase
   Protein serine <-> [Protein]-D-serine  (cytosol)
   Genes: HMPREF1079_RS13505 or WP_005801598.1
2. ATP:protein-L-histidine N(pi)-phosphotransferase
   ATP + Protein histidine -> ADP + H+ + Protein N-pros-phosphohistidine  (cytosol)
   Genes: WP_005784326.1 or HMPREF1079_RS13410

Limonene and pinene degradation
1. cis-2-Methyl-5-isopropylhexa-2,5-dienal dehydrogenase
   cis-2-Methyl-5-isopropylhexa-2,5-dienal + H2O + NAD+ <-> cis-2-Methyl-5-isopropylhexa-2,5-dienoic acid + 2 H+ + NADH  (cytosol)
   Genes: WP_005784257.1 or HMPREF1079_RS13235
2. trans-2-Methyl-5-isopropylhexa-2,5-dienal dehydrogenase
   H2O + NAD+ + trans-2-Methyl-5-isopropylhexa-2,5-dienal <-> 2 H+ + NADH + trans-2-Methyl-5-isopropylhexa-2,5-dienoic acid  (cytosol)
   Genes: WP_005784257.1 or HMPREF1079_RS13235

Primary amine metabolism
1. N-Methyl-2-oxoglutaramate methylamidohydrolase
   H2O + N-Methyl-2-oxoglutaramate <-> 2-Oxoglutarate + methylammonium  (cytosol)
   Genes: WP_005794868.1 or WP_005801647.1

Chloroalkane and chloroalkene degradation
1. 3-oxopropanoate synthase, EC 4.1.1.-
   Acetaldehyde + CO2 -> H+ + 3-oxopropanoate  (cytosol)
   Genes: WP_032496705.1

O-glycan degradation
1. Sialidase, Cytosol (Neu2)
   GT1b + H2O -> N-acetylneuraminate + GD1b  (cytosol)
   Genes: HMPREF1079_RS06025 or HMPREF1079_RS06000 or HMPREF1079_RS12320 or HMPREF1079_RS10170 or WP_005801275.1 or WP_014298277.1 or HMPREF1079_RS14985 or HMPREF1079_RS15460 or WP_005801859.1 or HMPREF1079_RS15025

Oxalate metabolism
1. Oxalate:CoA ligase (AMP-forming), EC 6.2.1.8
   ATP + CoA + H+ + oxalate(2-) <-> AMP + oxalyl-CoA + Diphosphate  (cytosol)
   Genes: HMPREF1079_RS03650

Aminophosphonate metabolism
1. phosphonoacetaldehyde hydrolase, EC 3.11.1.1
   H2O + Phosphonoacetaldehyde -> Acetaldehyde + phosphate  (cytosol)
   Genes: HMPREF1079_RS09265 or WP_005802382.1

Oxidative phosphorylation
1. Inorganic Diphosphatase, EC 3.6.1.1
   H2O + Diphosphate -> H+ + 2 phosphate  (cytosol)
   Genes: HMPREF1079_RS15805

Heme synthesis
1. protoporphyrin hydrolase, EC 1.3.3.4
   3 O2 + 2 Protoporphyrinogen IX -> 6 H2O + 2 Protoporphyrin  (cytosol)
   Genes: HMPREF1079_RS20080

Lipoate metabolism
1. RE1944, EC 2.3.1.65
   ATP + Lipoate <-> lipoyl-AMP(1-) + Diphosphate  (cytosol)
   Genes: HMPREF1079_RS18755

Isoquinoline alkaloid biosynthesis
1. (R)-reticuline:NADP+ oxidoreductase
   1,2-Dehydroreticulinium + NADPH <-> NADP+ + (R)-Reticuline  (cytosol)
   Genes: WP_005803433.1
2. S-Adenosyl-L-methionine:unsaturated-phospholipid methyltransferase
   S-Adenosyl-L-methionine + Phospholipid olefinic fatty acid <-> S-Adenosyl-L-homocysteine + H+ + Phospholipid methylene fatty acid  (cytosol)
   Genes: HMPREF1079_RS15360 or WP_005785152.1

Carbon fixation in photosynthetic organisms
1. Sedoheptulose 1,7-bisphosphate 1-phosphohydrolase
   H2O + Sedoheptulose 1,7-bisphosphate -> phosphate + Sedoheptulose 7-phosphate  (cytosol)
   Genes: WP_005800673.1 or HMPREF1079_RS06565 or WP_005795989.1

Selenoamino acid metabolism
1. Se-Adenosylselenohomocysteine Hydrolase, EC 3.3.1.1
   H2O + Se-Adenosylselenohomocysteine -> Adenosine + Selenohomocysteine  (cytosol)
   Genes: HMPREF1079_RS08555 or WP_005797789.1

D-Arginine and D-ornithine metabolism
1. D-threo-2,4-diaminopentanoate:NAD+ oxidoreductase (deaminating)
   2,4-Diaminopentanoate + H2O + NAD+ <-> 2-Amino-4-oxopentanoate + H+ + NADH + Ammonium  (cytosol)
   Genes: WP_005790557.1
2. D-threo-2,4-diaminopentanoate:NADP+ oxidoreductase(phosphorylating)
   2,4-Diaminopentanoate + H2O + NADP+ <-> 2-Amino-4-oxopentanoate + H+ + NADPH + Ammonium  (cytosol)
   Genes: WP_005790557.1